Reactions with no subsystem in Escherichia coli str. K-12 substr. MG1655 (part 2 of 2)
Subsystem of tsampler (dmccloskey/thermodynamics), a genome-scale metabolic model of Escherichia coli str. K-12 substr. MG1655. It holds 504 reactions.

reaction | equation | compartment | EC | gene rule | PMID
indicator_OAADC | 1000 OAADC_plus => 100000 OAADC_dG [compartment r] | several | - | - | -
indicator_OCBT | 0.185991 OCBT_plus => 100000 OCBT_dG [compartment r] | several | - | - | -
indicator_OCTDPS | 1000 OCTDPS_plus => 100000 OCTDPS_dG [compartment r] | several | - | - | -
indicator_OMCDC | 0.288421 OMCDC_plus => 100000 OMCDC_dG [compartment r] | several | - | - | -
indicator_ORNDC | 2.71787 ORNDC_plus => 100000 ORNDC_dG [compartment r] | several | - | - | -
indicator_P5CD | 6.59084 P5CD_plus => 100000 P5CD_dG [compartment r] | several | - | - | -
indicator_P5CR | 7.47286 P5CR_plus => 100000 P5CR_dG [compartment r] | several | - | - | -
indicator_PAPSR | 1000 PAPSR_plus => 100000 PAPSR_dG [compartment r] | several | - | - | -
indicator_PDE1 | 14.2391 PDE1_plus => 100000 PDE1_dG [compartment r] | several | - | - | -
indicator_PDE4 | 14.2391 PDE4_plus => 100000 PDE4_dG [compartment r] | several | - | - | -
indicator_PDH | 13.162 PDH_plus => 100000 PDH_dG [compartment r] | several | - | - | -
indicator_PFK | 14.3049 PFK_plus => 100000 PFK_dG [compartment r] | several | - | - | -
indicator_PFK_3 | 1.23486 PFK_3_plus => 100000 PFK_3_dG [compartment r] | several | - | - | -
indicator_PFL | 12.0199 PFL_plus => 100000 PFL_dG [compartment r] | several | - | - | -
indicator_PGI | 8.02968 PGI_plus => 100000 PGI_dG [compartment r] | several | - | - | -
indicator_PGK | 1000 PGK_plus => 100000 PGK_dG [compartment r] | several | - | - | -
indicator_PGL | 14.5916 PGL_plus => 100000 PGL_dG [compartment r] | several | - | - | -
indicator_PGM | 1000 PGM_plus => 100000 PGM_dG [compartment r] | several | - | - | -
indicator_PHETA1 | 1000 PHETA1_plus => 100000 PHETA1_dG [compartment r] | several | - | - | -
indicator_POR5 | 1000 POR5_plus => 100000 POR5_dG [compartment r] | several | - | - | -
indicator_POX | 4.30602 POX_plus => 100000 POX_dG [compartment r] | several | - | - | -
indicator_PPA | 10.2068 PPA_plus => 100000 PPA_dG [compartment r] | several | - | - | -
indicator_PPA2 | 14.2391 PPA2_plus => 100000 PPA2_dG [compartment r] | several | - | - | -
indicator_PPBNGS | 1000 PPBNGS_plus => 100000 PPBNGS_dG [compartment r] | several | - | - | -
indicator_PPC | 10.3466 PPC_plus => 100000 PPC_dG [compartment r] | several | - | - | -
indicator_PPCK | 8.07378 PPCK_plus => 100000 PPCK_dG [compartment r] | several | - | - | -
indicator_PPK2r | 49.654 PPK2r_plus => 100000 PPK2r_dG [compartment r] | several | - | - | -
indicator_PPKr | 1.32983 PPKr_plus => 100000 PPKr_dG [compartment r] | several | - | - | -
indicator_PPND | 1000 PPND_plus => 100000 PPND_dG [compartment r] | several | - | - | -
indicator_PPNDH | 0.11962 PPNDH_plus => 100000 PPNDH_dG [compartment r] | several | - | - | -
indicator_PPS | 8.07378 PPS_plus => 100000 PPS_dG [compartment r] | several | - | - | -
indicator_PROD2 | 7.3398 PROD2_plus => 100000 PROD2_dG [compartment r] | several | - | - | -
indicator_PRPPS | 0.637989 PRPPS_plus => 100000 PRPPS_dG [compartment r] | several | - | - | -
indicator_PSCVT | 0.276965 PSCVT_plus => 100000 PSCVT_dG [compartment r] | several | - | - | -
indicator_PTAr | 9.75916 PTAr_plus => 100000 PTAr_dG [compartment r] | several | - | - | -
indicator_PUNP1 | 1000 PUNP1_plus => 100000 PUNP1_dG [compartment r] | several | - | - | -
indicator_PUNP2 | 0.997774 PUNP2_plus => 100000 PUNP2_dG [compartment r] | several | - | - | -
indicator_PUNP3 | 0.50416 PUNP3_plus => 100000 PUNP3_dG [compartment r] | several | - | - | -
indicator_PUNP4 | 1000 PUNP4_plus => 100000 PUNP4_dG [compartment r] | several | - | - | -
indicator_PUNP5 | 1000 PUNP5_plus => 100000 PUNP5_dG [compartment r] | several | - | - | -
indicator_PUNP6 | 1000 PUNP6_plus => 100000 PUNP6_dG [compartment r] | several | - | - | -
indicator_PUNP7 | 0.437077 PUNP7_plus => 100000 PUNP7_dG [compartment r] | several | - | - | -
indicator_PYK | 10.772 PYK_plus => 100000 PYK_dG [compartment r] | several | - | - | -
indicator_PYNP2r | 1000 PYNP2r_plus => 100000 PYNP2r_dG [compartment r] | several | - | - | -
indicator_QUINDH | 0.969411 QUINDH_plus => 100000 QUINDH_dG [compartment r] | several | - | - | -
indicator_RHCCE | 0.511306 RHCCE_plus => 100000 RHCCE_dG [compartment r] | several | - | - | -
indicator_RNDR1 | 0.0326735 RNDR1_plus => 100000 RNDR1_dG [compartment r] | several | - | - | -
indicator_RNDR2 | 0.0335086 RNDR2_plus => 100000 RNDR2_dG [compartment r] | several | - | - | -
indicator_RNDR3 | 1000 RNDR3_plus => 100000 RNDR3_dG [compartment r] | several | - | - | -
indicator_RPE | 9.06 RPE_plus => 100000 RPE_dG [compartment r] | several | - | - | -
indicator_RPI | 1000 RPI_plus => 100000 RPI_dG [compartment r] | several | - | - | -
indicator_SADT2 | 1000 SADT2_plus => 100000 SADT2_dG [compartment r] | several | - | - | -
indicator_SDPDS | 0.238284 SDPDS_plus => 100000 SDPDS_dG [compartment r] | several | - | - | -
indicator_SDPTA | 1000 SDPTA_plus => 100000 SDPTA_dG [compartment r] | several | - | - | -
indicator_SERAT | 3.29274 SERAT_plus => 100000 SERAT_dG [compartment r] | several | - | - | -
indicator_SERD_D | 4.74395 SERD_D_plus => 100000 SERD_D_dG [compartment r] | several | - | - | -
indicator_SERD_L | 4.43327 SERD_L_plus => 100000 SERD_L_dG [compartment r] | several | - | - | -
indicator_SHK3Dr | 0.276965 SHK3Dr_plus => 100000 SHK3Dr_dG [compartment r] | several | - | - | -
indicator_SHKK | 1000 SHKK_plus => 100000 SHKK_dG [compartment r] | several | - | - | -
indicator_SPMS | 1000 SPMS_plus => 100000 SPMS_dG [compartment r] | several | - | - | -
indicator_SSALx | 4.66514 SSALx_plus => 100000 SSALx_dG [compartment r] | several | - | - | -
indicator_SSALy | 4.98142 SSALy_plus => 100000 SSALy_dG [compartment r] | several | - | - | -
indicator_SUCDi | 25.8227 SUCDi_plus => 100000 SUCDi_dG [compartment r] | several | - | - | -
indicator_SUCOAS | 0.335599 SUCOAS_plus => 100000 SUCOAS_dG [compartment r] | several | - | - | -
indicator_SULRi | 1000 SULRi_plus => 100000 SULRi_dG [compartment r] | several | - | - | -
indicator_TALA | 4.65222 TALA_plus => 100000 TALA_dG [compartment r] | several | - | - | -
indicator_THFAT | 32.2124 THFAT_plus => 100000 THFAT_dG [compartment r] | several | - | - | -
indicator_THRAi | 2.60953 THRAi_plus => 100000 THRAi_dG [compartment r] | several | - | - | -
indicator_THRD_L | 0.185991 THRD_L_plus => 100000 THRD_L_dG [compartment r] | several | - | - | -
indicator_TKT1 | 4.66819 TKT1_plus => 100000 TKT1_dG [compartment r] | several | - | - | -
indicator_TKT2 | 4.39181 TKT2_plus => 100000 TKT2_dG [compartment r] | several | - | - | -
indicator_TMDK1 | 13.8875 TMDK1_plus => 100000 TMDK1_dG [compartment r] | several | - | - | -
indicator_TMDPP | 0.473824 TMDPP_plus => 100000 TMDPP_dG [compartment r] | several | - | - | -
indicator_TMDS | 0.0175227 TMDS_plus => 100000 TMDS_dG [compartment r] | several | - | - | -
indicator_TPI | 7.35205 TPI_plus => 100000 TPI_dG [compartment r] | several | - | - | -
indicator_TRDR | 1000 TRDR_plus => 100000 TRDR_dG [compartment r] | several | - | - | -
indicator_TRPAS2 | 0.071546 TRPAS2_plus => 100000 TRPAS2_dG [compartment r] | several | - | - | -
indicator_TRPS1 | 0.0362785 TRPS1_plus => 100000 TRPS1_dG [compartment r] | several | - | - | -
indicator_TRPS2 | 4.43327 TRPS2_plus => 100000 TRPS2_dG [compartment r] | several | - | - | -
indicator_TRPS3 | 0.0363895 TRPS3_plus => 100000 TRPS3_dG [compartment r] | several | - | - | -
indicator_TYRTA | 1000 TYRTA_plus => 100000 TYRTA_dG [compartment r] | several | - | - | -
indicator_UDCPDPS | 1000 UDCPDPS_plus => 100000 UDCPDPS_dG [compartment r] | several | - | - | -
indicator_UMPK | 0.263155 UMPK_plus => 100000 UMPK_dG [compartment r] | several | - | - | -
indicator_UPPRT | 7.12213 UPPRT_plus => 100000 UPPRT_dG [compartment r] | several | - | - | -
indicator_URIK2 | 14.2391 URIK2_plus => 100000 URIK2_dG [compartment r] | several | - | - | -
indicator_VALTA | 1000 VALTA_plus => 100000 VALTA_dG [compartment r] | several | - | - | -
indicator_VPAMTr | 1000 VPAMTr_plus => 100000 VPAMTr_dG [compartment r] | several | - | - | -
indicator_XPPT | 4.01244 XPPT_plus => 100000 XPPT_dG [compartment r] | several | - | - | -
indicator_ACALD_reverse | 0.554301 ACALD_reverse_plus => 100000 ACALD_reverse_dG [compartment r] | several | - | - | -
indicator_ACKr_reverse | 9.75916 ACKr_reverse_plus => 100000 ACKr_reverse_dG [compartment r] | several | - | - | -
indicator_ACONTa_reverse | 1000 ACONTa_reverse_plus => 100000 ACONTa_reverse_dG [compartment r] | several | - | - | -
indicator_ACONTb_reverse | 999.31 ACONTb_reverse_plus => 100000 ACONTb_reverse_dG [compartment r] | several | - | - | -
indicator_ACOTA_reverse | 2.89591 ACOTA_reverse_plus => 100000 ACOTA_reverse_dG [compartment r] | several | - | - | -
indicator_ADK1_reverse | 0.690974 ADK1_reverse_plus => 100000 ADK1_reverse_dG [compartment r] | several | - | - | -
indicator_ADK3_reverse | 1.31385 ADK3_reverse_plus => 100000 ADK3_reverse_dG [compartment r] | several | - | - | -
indicator_ADK4_reverse | 1000 ADK4_reverse_plus => 100000 ADK4_reverse_dG [compartment r] | several | - | - | -
indicator_AGPR_reverse | 3.90652 AGPR_reverse_plus => 100000 AGPR_reverse_dG [compartment r] | several | - | - | -
indicator_ALAGLUE_reverse | 1000 ALAGLUE_reverse_plus => 100000 ALAGLUE_reverse_dG [compartment r] | several | - | - | -
indicator_ALAR_reverse | 1000 ALAR_reverse_plus => 100000 ALAR_reverse_dG [compartment r] | several | - | - | -
indicator_ALATA_L_reverse | 0.384651 ALATA_L_reverse_plus => 100000 ALATA_L_reverse_dG [compartment r] | several | - | - | -
indicator_ALCD2x_reverse | 3.9746e-14 ALCD2x_reverse_plus => 100000 ALCD2x_reverse_dG [compartment r] | several | - | - | -
indicator_APPLDHr_reverse | 1000 APPLDHr_reverse_plus => 100000 APPLDHr_reverse_dG [compartment r] | several | - | - | -
indicator_ARGSL_reverse | 1000 ARGSL_reverse_plus => 100000 ARGSL_reverse_dG [compartment r] | several | - | - | -
indicator_ASAD_reverse | 3.25365 ASAD_reverse_plus => 100000 ASAD_reverse_dG [compartment r] | several | - | - | -
indicator_ASPK_reverse | 1000 ASPK_reverse_plus => 100000 ASPK_reverse_dG [compartment r] | several | - | - | -
indicator_ASPTA_reverse | 4.40953 ASPTA_reverse_plus => 100000 ASPTA_reverse_dG [compartment r] | several | - | - | -
indicator_ATHRDHr_reverse | 1000 ATHRDHr_reverse_plus => 100000 ATHRDHr_reverse_dG [compartment r] | several | - | - | -
indicator_CRNBTCT_reverse | 0.984541 CRNBTCT_reverse_plus => 100000 CRNBTCT_reverse_dG [compartment r] | several | - | - | -
indicator_CRNCAR_reverse | 1000 CRNCAR_reverse_plus => 100000 CRNCAR_reverse_dG [compartment r] | several | - | - | -
indicator_CRNCBCT_reverse | 163.268 CRNCBCT_reverse_plus => 100000 CRNCBCT_reverse_dG [compartment r] | several | - | - | -
indicator_CRNCDH_reverse | 4.86416e-15 CRNCDH_reverse_plus => 100000 CRNCDH_reverse_dG [compartment r] | several | - | - | -
indicator_CYTK1_reverse | 1000 CYTK1_reverse_plus => 100000 CYTK1_reverse_dG [compartment r] | several | - | - | -
indicator_CYTK2_reverse | 0.974868 CYTK2_reverse_plus => 100000 CYTK2_reverse_dG [compartment r] | several | - | - | -
indicator_DADK_reverse | 1.01687 DADK_reverse_plus => 100000 DADK_reverse_dG [compartment r] | several | - | - | -
indicator_DAPE_reverse | 1000 DAPE_reverse_plus => 100000 DAPE_reverse_dG [compartment r] | several | - | - | -
indicator_DGK1_reverse | 1000 DGK1_reverse_plus => 100000 DGK1_reverse_dG [compartment r] | several | - | - | -
indicator_DSERDHr_reverse | 1000 DSERDHr_reverse_plus => 100000 DSERDHr_reverse_dG [compartment r] | several | - | - | -
indicator_DTMPK_reverse | 999.984 DTMPK_reverse_plus => 100000 DTMPK_reverse_dG [compartment r] | several | - | - | -
indicator_DURADx_reverse | 1000 DURADx_reverse_plus => 100000 DURADx_reverse_dG [compartment r] | several | - | - | -
indicator_DURIPP_reverse | 1000 DURIPP_reverse_plus => 100000 DURIPP_reverse_dG [compartment r] | several | - | - | -
indicator_ENO_reverse | 1000 ENO_reverse_plus => 100000 ENO_reverse_dG [compartment r] | several | - | - | -
indicator_FBA_reverse | 2.45234 FBA_reverse_plus => 100000 FBA_reverse_dG [compartment r] | several | - | - | -
indicator_FBA3_reverse | 1000 FBA3_reverse_plus => 100000 FBA3_reverse_dG [compartment r] | several | - | - | -
indicator_FUM_reverse | 1000 FUM_reverse_plus => 100000 FUM_reverse_dG [compartment r] | several | - | - | -
indicator_G3PD2_reverse | 7.44758 G3PD2_reverse_plus => 100000 G3PD2_reverse_dG [compartment r] | several | - | - | -
indicator_G6PDH2r_reverse | 1000 G6PDH2r_reverse_plus => 100000 G6PDH2r_reverse_dG [compartment r] | several | - | - | -
indicator_GAPD_reverse | 1000 GAPD_reverse_plus => 100000 GAPD_reverse_dG [compartment r] | several | - | - | -
indicator_GARFT_reverse | 1000 GARFT_reverse_plus => 100000 GARFT_reverse_dG [compartment r] | several | - | - | -
indicator_GHBDHx_reverse | 1000 GHBDHx_reverse_plus => 100000 GHBDHx_reverse_dG [compartment r] | several | - | - | -
indicator_GHMT2r_reverse | 0.679213 GHMT2r_reverse_plus => 100000 GHMT2r_reverse_dG [compartment r] | several | - | - | -
indicator_GK1_reverse | 0.0001 GK1_reverse_plus => 100000 GK1_reverse_dG [compartment r] | several | - | - | -
indicator_HSDy_reverse | 3.02961 HSDy_reverse_plus => 100000 HSDy_reverse_dG [compartment r] | several | - | - | -
indicator_ICDHyr_reverse | 1000 ICDHyr_reverse_plus => 100000 ICDHyr_reverse_dG [compartment r] | several | - | - | -
indicator_ILETA_reverse | 0.185991 ILETA_reverse_plus => 100000 ILETA_reverse_dG [compartment r] | several | - | - | -
indicator_IPPMIa_reverse | 0.288421 IPPMIa_reverse_plus => 100000 IPPMIa_reverse_dG [compartment r] | several | - | - | -
indicator_IPPMIb_reverse | 0.288421 IPPMIb_reverse_plus => 100000 IPPMIb_reverse_dG [compartment r] | several | - | - | -
indicator_LCARR_reverse | 0.954973 LCARR_reverse_plus => 100000 LCARR_reverse_dG [compartment r] | several | - | - | -
indicator_LDH_D_reverse | 9.62718 LDH_D_reverse_plus => 100000 LDH_D_reverse_dG [compartment r] | several | - | - | -
indicator_LSERDHr_reverse | 120.813 LSERDHr_reverse_plus => 100000 LSERDHr_reverse_dG [compartment r] | several | - | - | -
indicator_MDH_reverse | 5.59708 MDH_reverse_plus => 100000 MDH_reverse_dG [compartment r] | several | - | - | -
indicator_MOX_reverse | 0.494771 MOX_reverse_plus => 100000 MOX_reverse_dG [compartment r] | several | - | - | -
indicator_MTHFC_reverse | 1000 MTHFC_reverse_plus => 100000 MTHFC_reverse_dG [compartment r] | several | - | - | -
indicator_MTHFD_reverse | 1000 MTHFD_reverse_plus => 100000 MTHFD_reverse_dG [compartment r] | several | - | - | -
indicator_NDPK1_reverse | 1000 NDPK1_reverse_plus => 100000 NDPK1_reverse_dG [compartment r] | several | - | - | -
indicator_NDPK2_reverse | 995.987 NDPK2_reverse_plus => 100000 NDPK2_reverse_dG [compartment r] | several | - | - | -
indicator_NDPK3_reverse | 1000 NDPK3_reverse_plus => 100000 NDPK3_reverse_dG [compartment r] | several | - | - | -
indicator_NDPK4_reverse | 999.979 NDPK4_reverse_plus => 100000 NDPK4_reverse_dG [compartment r] | several | - | - | -
indicator_NDPK5_reverse | 999.984 NDPK5_reverse_plus => 100000 NDPK5_reverse_dG [compartment r] | several | - | - | -
indicator_NDPK7_reverse | 999.984 NDPK7_reverse_plus => 100000 NDPK7_reverse_dG [compartment r] | several | - | - | -
indicator_NDPK8_reverse | 999.984 NDPK8_reverse_plus => 100000 NDPK8_reverse_dG [compartment r] | several | - | - | -
indicator_OCBT_reverse | 1000 OCBT_reverse_plus => 100000 OCBT_reverse_dG [compartment r] | several | - | - | -
indicator_PGI_reverse | 6.56176 PGI_reverse_plus => 100000 PGI_reverse_dG [compartment r] | several | - | - | -
indicator_PGK_reverse | 14.4677 PGK_reverse_plus => 100000 PGK_reverse_dG [compartment r] | several | - | - | -
indicator_PGM_reverse | 16.1207 PGM_reverse_plus => 100000 PGM_reverse_dG [compartment r] | several | - | - | -
indicator_PGMT_reverse | 8.1839 PGMT_reverse_plus => 100000 PGMT_reverse_dG [compartment r] | several | - | - | -
indicator_PHETA1_reverse | 0.11962 PHETA1_reverse_plus => 100000 PHETA1_reverse_dG [compartment r] | several | - | - | -
indicator_POR5_reverse | 1000 POR5_reverse_plus => 100000 POR5_reverse_dG [compartment r] | several | - | - | -
indicator_PPK2r_reverse | 549.653 PPK2r_reverse_plus => 100000 PPK2r_reverse_dG [compartment r] | several | - | - | -
indicator_PPKr_reverse | 1000 PPKr_reverse_plus => 100000 PPKr_reverse_dG [compartment r] | several | - | - | -
indicator_PPM_reverse | 14.2444 PPM_reverse_plus => 100000 PPM_reverse_dG [compartment r] | several | - | - | -
indicator_PRPPS_reverse | 1000 PRPPS_reverse_plus => 100000 PRPPS_reverse_dG [compartment r] | several | - | - | -
indicator_PSCVT_reverse | 1000 PSCVT_reverse_plus => 100000 PSCVT_reverse_dG [compartment r] | several | - | - | -
indicator_PTAr_reverse | 2.76654 PTAr_reverse_plus => 100000 PTAr_reverse_dG [compartment r] | several | - | - | -
indicator_PUNP1_reverse | 0.58859 PUNP1_reverse_plus => 100000 PUNP1_reverse_dG [compartment r] | several | - | - | -
indicator_PUNP2_reverse | 957.704 PUNP2_reverse_plus => 100000 PUNP2_reverse_dG [compartment r] | several | - | - | -
indicator_PUNP3_reverse | 0.976629 PUNP3_reverse_plus => 100000 PUNP3_reverse_dG [compartment r] | several | - | - | -
indicator_PUNP4_reverse | 1000 PUNP4_reverse_plus => 100000 PUNP4_reverse_dG [compartment r] | several | - | - | -
indicator_PUNP5_reverse | 1000 PUNP5_reverse_plus => 100000 PUNP5_reverse_dG [compartment r] | several | - | - | -
indicator_PUNP6_reverse | 1000 PUNP6_reverse_plus => 100000 PUNP6_reverse_dG [compartment r] | several | - | - | -
indicator_PUNP7_reverse | 0.93512 PUNP7_reverse_plus => 100000 PUNP7_reverse_dG [compartment r] | several | - | - | -
indicator_PYNP2r_reverse | 1.05246 PYNP2r_reverse_plus => 100000 PYNP2r_reverse_dG [compartment r] | several | - | - | -
indicator_QUINDH_reverse | 0.969411 QUINDH_reverse_plus => 100000 QUINDH_reverse_dG [compartment r] | several | - | - | -
indicator_RPE_reverse | 0.535005 RPE_reverse_plus => 100000 RPE_reverse_dG [compartment r] | several | - | - | -
indicator_RPI_reverse | 5.26804 RPI_reverse_plus => 100000 RPI_reverse_dG [compartment r] | several | - | - | -
indicator_SDPTA_reverse | 0.238284 SDPTA_reverse_plus => 100000 SDPTA_reverse_dG [compartment r] | several | - | - | -
indicator_SERAT_reverse | 1000 SERAT_reverse_plus => 100000 SERAT_reverse_dG [compartment r] | several | - | - | -
indicator_SHK3Dr_reverse | 1000 SHK3Dr_reverse_plus => 100000 SHK3Dr_reverse_dG [compartment r] | several | - | - | -
indicator_SUCOAS_reverse | 5.02726 SUCOAS_reverse_plus => 100000 SUCOAS_reverse_dG [compartment r] | several | - | - | -
indicator_TALA_reverse | 0.139217 TALA_reverse_plus => 100000 TALA_reverse_dG [compartment r] | several | - | - | -
indicator_TKT1_reverse | 0.122458 TKT1_reverse_plus => 100000 TKT1_reverse_dG [compartment r] | several | - | - | -
indicator_TKT2_reverse | 0.412548 TKT2_reverse_plus => 100000 TKT2_reverse_dG [compartment r] | several | - | - | -
indicator_TMDPP_reverse | 0.473824 TMDPP_reverse_plus => 100000 TMDPP_reverse_dG [compartment r] | several | - | - | -
indicator_TPI_reverse | 1000 TPI_reverse_plus => 100000 TPI_reverse_dG [compartment r] | several | - | - | -
indicator_TRPAS2_reverse | 0.0363895 TRPAS2_reverse_plus => 100000 TRPAS2_reverse_dG [compartment r] | several | - | - | -
indicator_TYRTA_reverse | 1000 TYRTA_reverse_plus => 100000 TYRTA_reverse_dG [compartment r] | several | - | - | -
indicator_UMPK_reverse | 999.79 UMPK_reverse_plus => 100000 UMPK_reverse_dG [compartment r] | several | - | - | -
indicator_VALTA_reverse | 0.276965 VALTA_reverse_plus => 100000 VALTA_reverse_dG [compartment r] | several | - | - | -
indicator_VPAMTr_reverse | 1000 VPAMTr_reverse_plus => 100000 VPAMTr_reverse_dG [compartment r] | several | - | - | -
indicator_MOLYBDOPTERIN_3 | 1000 MOLYBDOPTERIN_3_plus => 100000 MOLYBDOPTERIN_3_dG [compartment r] | several | - | - | -
indicator_IMPSYN_2 | 0.321451 IMPSYN_2_plus => 100000 IMPSYN_2_dG [compartment r] | several | - | - | -
indicator_GLYCPHOSPHOLIPID_4 | 1000 GLYCPHOSPHOLIPID_4_plus => 100000 GLYCPHOSPHOLIPID_4_dG [compartment r] | several | - | - | -
indicator_GLYCPHOSPHOLIPID_1 | 0.0175227 GLYCPHOSPHOLIPID_1_plus => 100000 GLYCPHOSPHOLIPID_1_dG [compartment r] | several | - | - | -
indicator_CELLENV_6 | 0.218633 CELLENV_6_plus => 100000 CELLENV_6_dG [compartment r] | several | - | - | -
indicator_glu_DASH_L_to_glu5sa | 6.7239 glu-L_to_glu5sa_plus => 100000 glu-L_to_glu5sa_dG [compartment r] | several | - | - | -
indicator_hom_DASH_L_to_thr_DASH_L | 2.93711 hom-L_to_thr-L_plus => 100000 hom-L_to_thr-L_dG [compartment r] | several | - | - | -
indicator_prpp_to_his_DASH_L | 0.0606492 prpp_to_his-L_plus => 100000 prpp_to_his-L_dG [compartment r] | several | - | - | -
indicator_hom_DASH_L_and_cyst_DASH_L_to_pyr_hcys_DASH_L | 1000 hom-L_and_cyst-L_to_pyr_hcys-L_plus => 100000 hom-L_and_cyst-L_to_pyr_hcys-L_dG [compartment r] | several | - | - | -
indicator_CELLENV_11 | 0.218633 CELLENV_11_plus => 100000 CELLENV_11_dG [compartment r] | several | - | - | -
indicator_CELLENV_10 | 1000 CELLENV_10_plus => 100000 CELLENV_10_dG [compartment r] | several | - | - | -
indicator_3pg_to_ser_DASH_L | 5.50474 3pg_to_ser-L_plus => 100000 3pg_to_ser-L_dG [compartment r] | several | - | - | -
indicator_imp_to_gmp | 4.41478 imp_to_gmp_plus => 100000 imp_to_gmp_dG [compartment r] | several | - | - | -
indicator_imp_to_amp | 1000 imp_to_amp_plus => 100000 imp_to_amp_dG [compartment r] | several | - | - | -
indicator_GTHSYN | 0.000159799 GTHSYN_plus => 100000 GTHSYN_dG [compartment r] | several | - | - | -
indicator_pyr_to_23dhmb | 0.55936 pyr_to_23dhmb_plus => 100000 pyr_to_23dhmb_dG [compartment r] | several | - | - | -
indicator_thr_DASH_L_to_gly | 2.60953 thr-L_to_gly_plus => 100000 thr-L_to_gly_dG [compartment r] | several | - | - | -
indicator_THIAMIN | 0.000159799 THIAMIN_plus => 100000 THIAMIN_dG [compartment r] | several | - | - | -
indicator_COFACTOR_4 | 1000 COFACTOR_4_plus => 100000 COFACTOR_4_dG [compartment r] | several | - | - | -
indicator_COFACTOR_5 | 1000 COFACTOR_5_plus => 100000 COFACTOR_5_dG [compartment r] | several | - | - | -
indicator_COFACTOR_6 | 1000 COFACTOR_6_plus => 100000 COFACTOR_6_dG [compartment r] | several | - | - | -
indicator_COFACTOR_7 | 1000 COFACTOR_7_plus => 100000 COFACTOR_7_dG [compartment r] | several | - | - | -
indicator_COFACTOR_1 | 1000 COFACTOR_1_plus => 100000 COFACTOR_1_dG [compartment r] | several | - | - | -
indicator_COFACTOR_2 | 1000 COFACTOR_2_plus => 100000 COFACTOR_2_dG [compartment r] | several | - | - | -
indicator_COASYN | 1000 COASYN_plus => 100000 COASYN_dG [compartment r] | several | - | - | -
indicator_FADSYN_1 | 1000 FADSYN_1_plus => 100000 FADSYN_1_dG [compartment r] | several | - | - | -
indicator_FADSYN_2 | 1000 FADSYN_2_plus => 100000 FADSYN_2_dG [compartment r] | several | - | - | -
indicator_ptrc_to_4abut_1 | 2.69126 ptrc_to_4abut_1_plus => 100000 ptrc_to_4abut_1_dG [compartment r] | several | - | - | -
indicator_CELLENV_5 | 1000 CELLENV_5_plus => 100000 CELLENV_5_dG [compartment r] | several | - | - | -
indicator_CELLENV_4 | 1000 CELLENV_4_plus => 100000 CELLENV_4_dG [compartment r] | several | - | - | -
indicator_CELLENV_7 | 1000 CELLENV_7_plus => 100000 CELLENV_7_dG [compartment r] | several | - | - | -
indicator_COFACTOR_8_amet | 1000 COFACTOR_8_amet_plus => 100000 COFACTOR_8_amet_dG [compartment r] | several | - | - | -
indicator_CELLENV_1 | 1000 CELLENV_1_plus => 100000 CELLENV_1_dG [compartment r] | several | - | - | -
indicator_CELLENV_3 | 1000 CELLENV_3_plus => 100000 CELLENV_3_dG [compartment r] | several | - | - | -
indicator_2obut_and_pyr_to_3mop | 0.185991 2obut_and_pyr_to_3mop_plus => 100000 2obut_and_pyr_to_3mop_dG [compartment r] | several | - | - | -
indicator_aspsa_to_sl2a6o | 0.238284 aspsa_to_sl2a6o_plus => 100000 aspsa_to_sl2a6o_dG [compartment r] | several | - | - | -
indicator_LIPOPOLYSACCHARIDE_1 | 1000 LIPOPOLYSACCHARIDE_1_plus => 100000 LIPOPOLYSACCHARIDE_1_dG [compartment r] | several | - | - | -
indicator_LIPOPOLYSACCHARIDE_2 | 1000 LIPOPOLYSACCHARIDE_2_plus => 100000 LIPOPOLYSACCHARIDE_2_dG [compartment r] | several | - | - | -
indicator_LIPOPOLYSACCHARIDE_3 | 1000 LIPOPOLYSACCHARIDE_3_plus => 100000 LIPOPOLYSACCHARIDE_3_dG [compartment r] | several | - | - | -
indicator_CELLENV_9 | 1000 CELLENV_9_plus => 100000 CELLENV_9_dG [compartment r] | several | - | - | -
indicator_CELLENV_8 | 1000 CELLENV_8_plus => 100000 CELLENV_8_dG [compartment r] | several | - | - | -
indicator_glu_DASH_L_to_acg5p | 3.90652 glu-L_to_acg5p_plus => 100000 glu-L_to_acg5p_dG [compartment r] | several | - | - | -
indicator_e4p_and_pep_to_3dhq | 1000 e4p_and_pep_to_3dhq_plus => 100000 e4p_and_pep_to_3dhq_dG [compartment r] | several | - | - | -
indicator_CELLENV_2 | 0.0329073 CELLENV_2_plus => 100000 CELLENV_2_dG [compartment r] | several | - | - | -
indicator_COFACTOR_9_amet | 0.000159799 COFACTOR_9_amet_plus => 100000 COFACTOR_9_amet_dG [compartment r] | several | - | - | -
indicator_g1p_to_glycogen | 8.17146 g1p_to_glycogen_plus => 100000 g1p_to_glycogen_dG [compartment r] | several | - | - | -
indicator_ASTPathway | 2.19062 ASTPathway_plus => 100000 ASTPathway_dG [compartment r] | several | - | - | -
indicator_COFACTOR_10 | 1000 COFACTOR_10_plus => 100000 COFACTOR_10_dG [compartment r] | several | - | - | -
indicator_GLYCPHOSPHOLIPID_8 | 1000 GLYCPHOSPHOLIPID_8_plus => 100000 GLYCPHOSPHOLIPID_8_dG [compartment r] | several | - | - | -
indicator_THFSYN | 1000 THFSYN_plus => 100000 THFSYN_dG [compartment r] | several | - | - | -
indicator_udp_to_dump_aerobic | 0.0166448 udp_to_dump_aerobic_plus => 100000 udp_to_dump_aerobic_dG [compartment r] | several | - | - | -
indicator_VITB6 | 0.000159799 VITB6_plus => 100000 VITB6_dG [compartment r] | several | - | - | -
indicator_NADSYN_aerobic | 0.00172841 NADSYN_aerobic_plus => 100000 NADSYN_aerobic_dG [compartment r] | several | - | - | -
indicator_chor_and_prpp_to_3ig3p | 0.0371982 chor_and_prpp_to_3ig3p_plus => 100000 chor_and_prpp_to_3ig3p_dG [compartment r] | several | - | - | -
indicator_GLYCPHOSPHOLIPID_9 | 1000 GLYCPHOSPHOLIPID_9_plus => 100000 GLYCPHOSPHOLIPID_9_dG [compartment r] | several | - | - | -
indicator_UMPSYN_aerobic | 0.21224 UMPSYN_aerobic_plus => 100000 UMPSYN_aerobic_dG [compartment r] | several | - | - | -
indicator_MOLYBDOPTERIN_2 | 1000 MOLYBDOPTERIN_2_plus => 100000 MOLYBDOPTERIN_2_dG [compartment r] | several | - | - | -
indicator_GLYCPHOSPHOLIPID_2 | 1000 GLYCPHOSPHOLIPID_2_plus => 100000 GLYCPHOSPHOLIPID_2_dG [compartment r] | several | - | - | -
indicator_GLYCPHOSPHOLIPID_5 | 1000 GLYCPHOSPHOLIPID_5_plus => 100000 GLYCPHOSPHOLIPID_5_dG [compartment r] | several | - | - | -
indicator_IMPSYN_3 | 1000 IMPSYN_3_plus => 100000 IMPSYN_3_dG [compartment r] | several | - | - | -
indicator_GLYCPHOSPHOLIPID_7 | 1000 GLYCPHOSPHOLIPID_7_plus => 100000 GLYCPHOSPHOLIPID_7_dG [compartment r] | several | - | - | -
indicator_GLYCPHOSPHOLIPID_6 | 1000 GLYCPHOSPHOLIPID_6_plus => 100000 GLYCPHOSPHOLIPID_6_dG [compartment r] | several | - | - | -
indicator_IMPSYN_1 | 0.321953 IMPSYN_1_plus => 100000 IMPSYN_1_dG [compartment r] | several | - | - | -
indicator_COFACTOR_11_amet | 1000 COFACTOR_11_amet_plus => 100000 COFACTOR_11_amet_dG [compartment r] | several | - | - | -
indicator_COFACTOR_3_amet | 0.000159799 COFACTOR_3_amet_plus => 100000 COFACTOR_3_amet_dG [compartment r] | several | - | - | -
indicator_MOLYBDOPTERIN_1 | 0.000159799 MOLYBDOPTERIN_1_plus => 100000 MOLYBDOPTERIN_1_dG [compartment r] | several | - | - | -
indicator_dhap_to_lac_DASH_D | 3.59062 dhap_to_lac-D_plus => 100000 dhap_to_lac-D_dG [compartment r] | several | - | - | -
indicator_FADSYN_3 | 0.000159799 FADSYN_3_plus => 100000 FADSYN_3_dG [compartment r] | several | - | - | -
indicator_GLYCPHOSPHOLIPID_3 | 1000 GLYCPHOSPHOLIPID_3_plus => 100000 GLYCPHOSPHOLIPID_3_dG [compartment r] | several | - | - | -
indicator_LIPOPOLYSACCHARIDE_4 | 0.0175227 LIPOPOLYSACCHARIDE_4_plus => 100000 LIPOPOLYSACCHARIDE_4_dG [compartment r] | several | - | - | -